Vibrio_cholerae_O1_biovar_eltor_str._N16961_SEED_model (yw595/SEED): Mevalonate Branch of Isoprenoid Biosynthesis
Organism: Vibrio cholerae O1 biovar El Tor str. N16961
11 reactions and 9 genes.

- Pyruvate + H+ + Glyceraldehyde3-phosphate -> CO2 + 1-deoxy-D-xylulose5-phosphate in the cytosol. 1-Deoxy-D-xylulose-5-phosphate pyruvate-lyase (carboxylating) (EC 2.2.1.7), encoded by peg.877.
- NADP + 2-C-methyl-D-erythritol4-phosphate <-> NADPH + H+ + 1-deoxy-D-xylulose5-phosphate in the cytosol. 1-Deoxy-D-xylulose-5-phosphate isomeroreductase (EC 1.1.1.267), encoded by peg.2226.
- 2 NADPH + 2 H+ + HMG-CoA -> 2 NADP + CoA + Mevalonic acid in the cytosol. (R)-Mevalonate:NADP+ oxidoreductase (CoA acylating) (EC 1.1.1.34), encoded by peg.4057.
- NADPH + H+ + 1-Hydroxy-2-methyl-2-butenyl 4-diphosphate -> H2O + NADP + Isopentenyldiphosphate in the cytosol. isopentenyl-diphosphate:NAD(P)+ oxidoreductase (EC 1.17.1.2), encoded by peg.675.
- Isopentenyldiphosphate <-> DMAPP in the cytosol. Isopentenyl-diphosphate delta3-delta2-isomerase (EC 5.3.3.2), encoded by peg.3513.
- 7 Isopentenyldiphosphate + trans,trans,cis-Geranylgeranyl diphosphate -> 7 PPi + Bactoprenyl diphosphate in the cytosol. di-trans,poly-cis-Decaprenyl-diphosphate:isopentenyl-diphosphate (EC 2.5.1.31), encoded by peg.4227.
- Isopentenyldiphosphate + Farnesyldiphosphate -> PPi + trans,trans,cis-Geranylgeranyl diphosphate in the cytosol. Farnesyl diphosphate:Isopentenyl diphosphate farnesyl transferase (EC 2.5.1.-), encoded by peg.4227.
- NADPH + H+ + 1-Hydroxy-2-methyl-2-butenyl 4-diphosphate -> H2O + NADP + DMAPP in the cytosol. dimethyallyl diphosphate:NADP+ oxidoreductase (EC 1.17.1.2), encoded by peg.675.
- CTP + 2-C-methyl-D-erythritol4-phosphate <-> PPi + 4--cytidine5-diphospho-2-C-methyl-D-erythritol in the cytosol. CTP: 2-C-Methyl-D-erythritol 4-phosphate cytidylyltransferase (EC 2.7.7.60), encoded by peg.520.
- ATP + 4--cytidine5-diphospho-2-C-methyl-D-erythritol <-> ADP + 2-phospho-4--cytidine5-diphospho-2-C-methyl-D-erythritol in the cytosol. ATP: 4-(Cytidine 5'-diphospho)-2-C-methyl-D-erythritol (EC 2.7.1.148), encoded by peg.2154.
- 2-phospho-4--cytidine5-diphospho-2-C-methyl-D-erythritol <-> CMP + 2-C-methyl-D-erythritol2-4-cyclodiphosphate in the cytosol. 2-Phospho-4-(cytidine 5'-diphospho)-2-C-methyl-D-erythritol (EC 4.6.1.12), encoded by peg.521.

Genes: peg.521, peg.3513, peg.877, peg.4057, peg.2154, peg.4227, peg.675, peg.2226, peg.520